One subsystem of 1348662.3 (emmamglass/ProbioticsAndWomensHealth), a genome-scale metabolic model of Corynebacterium argentoratense DSM 44202: 14 reactions and 10 genes.
The model file names no subsystems; reactions are grouped by the subsystem or pathway that their identifiers have in BiGG, VMH, KEGG or MetaCyc, so a group may be only a fragment of its pathway.
Gene identifiers with a prefix, such as caz:CARG_02855, appear to be sequence matches in KEGG and can belong to other species.

1. 5-Formyltetrahydrofolate Cyclo-Ligase, EC 6.3.3.2
   5-Formyltetrahydrofolate + ATP → 5-10-Methenyltetrahydrofolate + ADP + Phosphate  (cytosol)
   Genes: caz:CARG_02855

2. N2-Formyl-N1-(5-phospho-D-ribosyl)glycinamide formyltransferase, EC 2.1.2.2
   N-Formyl-GAR + 2 H+ + Tetrahydrofolate ⇌ GAR + H2O + 5-10-Methenyltetrahydrofolate  (cytosol)
   Genes: caz:CARG_08890 or caz:CARG_02770

3. Methenyltetrahydrofolate Cyclohydrolase, EC 3.5.4.9
   H+ + 10-Formyltetrahydrofolate ⇌ H2O + 5-10-Methenyltetrahydrofolate  (cytosol)
   Genes: caz:CARG_07905

4. Methylenetetrahydrofolate Dehydrogenase (Nadp+), EC 1.5.1.5
   NADPH + 5-10-Methenyltetrahydrofolate ⇌ NADP + 5-10-Methylenetetrahydrofolate  (cytosol)
   Genes: caz:CARG_07905

5. 5-Methyltetrahydrofolate:Nad+ Oxidoreductase, EC 1.5.1.20
   NADH + H+ + 5-10-Methylenetetrahydrofolate ⇌ NAD + 5-Methyltetrahydrofolate  (cytosol)
   Genes: caz:CARG_06720

6. 5,10-methylenetetrahydrofolate reductase (FADH)-(NADP), EC 1.5.1.20
   NADPH + H+ + 5-10-Methylenetetrahydrofolate ⇌ NADP + 5-Methyltetrahydrofolate  (cytosol)
   Genes: caz:CARG_06720

7. RXN-6321, EC 2.1.2.10
   H+ + 5-Formyltetrahydrofolate → H2O + 5-10-Methenyltetrahydrofolate  (cytosol)
   Genes: hje:HacjB3_13565

8. 10-Formyltetrahydrofolate:L-methionyl-tRNA N-formyltransferase, EC 2.1.2.9
   L-Methionyl-tRNA + 10-Formyltetrahydrofolate ⇌ N-Formylmethionyl-tRNA + H+ + Tetrahydrofolate  (cytosol)
   Genes: thep:DYI95_004580 or caz:CARG_05170 or ean:Eab7_1776

9. 5,6,7,8-Tetrahydrofolate:Nadp+ Oxidoreductase, EC 1.5.1.3
   Folate + 2 NADPH + 2 H+ ⇌ 2 NADP + Tetrahydrofolate  (cytosol)
   Genes: caz:CARG_02715

10. 5,6,7,8-tetrahydrofolate:NADP+ oxidoreductase, EC 1.5.1.3
   NADP + Tetrahydrofolate ⇌ NADPH + H+ + Dihydrofolate  (cytosol)
   Genes: caz:CARG_02715

11. Dihydrofolate:NAD+ oxidoreductase, EC 1.5.1.3
   Dihydrofolate + NAD ⇌ NADH + H+ + Folate  (cytosol)
   Genes: caz:CARG_02715

12. 5,6,7,8-Tetrahydrofolate:NAD+ oxidoreductase, EC 1.5.1.3
   2 NAD + Tetrahydrofolate ⇌ 2 NADH + 2 H+ + Folate  (cytosol)
   Genes: caz:CARG_02715

13. Dihydrofolate:NADP+ oxidoreductase, EC 1.5.1.3
   NADP + Dihydrofolate ⇌ NADPH + H+ + Folate  (cytosol)
   Genes: caz:CARG_02715

14. 5,6,7,8-Tetrahydrofolate:NAD+ oxidoreductase, EC 1.5.1.3
   NADH + H+ + Dihydrofolate ⇌ NAD + Tetrahydrofolate  (cytosol)
   Genes: caz:CARG_02715

Genes: caz:CARG_02855, hje:HacjB3_13565, caz:CARG_08890, caz:CARG_02770, caz:CARG_02715, caz:CARG_07905, thep:DYI95_004580, caz:CARG_05170, ean:Eab7_1776, caz:CARG_06720

Subsystem: One carbon pool by folate